AGORA 1.03 Clostridium bolteae ATCC BAA-613: Starch and sucrose metabolism
Organism: Clostridium bolteae ATCC BAA-613
23 reactions and 17 genes.

1. 1,4-beta-D-Glucan glucohydrolase (BGLA), EC 3.2.1.21, 3.2.1.74
   cellobiose + H2O → 2 D-glucose  (cytosol)
   Genes: 411902.9.peg.1103 or 411902.9.peg.4392 or 411902.9.peg.5001 or 411902.9.peg.6062

2. beta-glucosidase (methyl-alpha-D-glucoside) (MADGBG)
   H2O + alpha-Methyl-D-glucoside ⇌ D-glucose + methanol  (cytosol)
   Genes: 411902.9.peg.1103 or 411902.9.peg.4392 or 411902.9.peg.5001 or 411902.9.peg.6062

3. beta-glucosidase (MBDGBG)
   H2O + beta-Methylglucoside ⇌ D-glucose + methanol  (cytosol)
   Genes: 411902.9.peg.1103 or 411902.9.peg.4392 or 411902.9.peg.5001 or 411902.9.peg.6062

4. 1,4-beta-D-Glucan glucohydrolase, reversible (BGLAr)
   cellobiose + H2O ⇌ 2 beta D-glucose  (cytosol)
   Genes: 411902.9.peg.1103 or 411902.9.peg.4392 or 411902.9.peg.5001 or 411902.9.peg.6062

5. Maltodextrin glucosidase (dextrin) (DEXTRINASE)
   Dextrin + 5 H2O → 6 D-glucose  (cytosol)
   Genes: 411902.9.peg.1641

6. beta-fructofuranosidase (FFSD), EC 3.2.1.26
   H2O + Sucrose 6-phosphate → D-Fructose + D-Glucose 6-phosphate  (cytosol)
   Genes: 411902.9.peg.4035 or 411902.9.peg.5855

7. Isomaltose 6-alpha-D-glucanohydrolase (ISOMALT)
   H2O + Isomaltose, Brachiose → 2 D-glucose  (cytosol)
   Genes: 411902.9.peg.1641

8. maltose-6-phosphate hydrolase (MALT6PH)
   H2O + Maltose 6-phosphate → D-Glucose 6-phosphate + D-glucose  (cytosol)

9. trehalose-6-phosphate hydrolase (TRE6PH), EC 3.2.1.122, 3.2.1.93
   H2O + alpha,alpha-Trehalose 6-phosphate → D-Glucose 6-phosphate + D-glucose  (cytosol)
   Genes: 411902.9.peg.4221

10. Amylomaltase (maltotriose) (AMALT1), EC 2.4.1.25
   Maltose + maltotriose → D-glucose + Maltotetraose  (cytosol)
   Genes: 411902.9.peg.2161 or 411902.9.peg.2522

11. Amylomaltase (maltotetraose) (AMALT2), EC 2.4.1.25
   Maltose + Maltotetraose → D-glucose + maltopentaose  (cytosol)
   Genes: 411902.9.peg.2161 or 411902.9.peg.2522

12. Amylomaltase (maltopentaose) (AMALT3), EC 2.4.1.25
   Maltose + maltopentaose → D-glucose + Maltohexaose  (cytosol)
   Genes: 411902.9.peg.2161 or 411902.9.peg.2522

13. Amylomaltase (maltohexaose) (AMALT4), EC 2.4.1.25
   Maltose + Maltohexaose → D-glucose + maltoheptaose  (cytosol)
   Genes: 411902.9.peg.2161 or 411902.9.peg.2522

14. Maltodextrin glucosidase (maltoheptaose) (MLTG5), EC 3.2.1.20
   H2O + maltoheptaose → D-glucose + Maltohexaose  (cytosol)
   Genes: 411902.9.peg.1641

15. Maltodextrin glucosidase (maltohexaose) (MLTG4), EC 3.2.1.20
   H2O + Maltohexaose → D-glucose + maltopentaose  (cytosol)
   Genes: 411902.9.peg.1641

16. Maltodextrin glucosidase (maltopentaose) (MLTG3), EC 3.2.1.20, 3.2.1.74
   H2O + maltopentaose → D-glucose + Maltotetraose  (cytosol)
   Genes: 411902.9.peg.1641

17. Maltodextrin glucosidase (maltotetraose) (MLTG2)
   H2O + Maltotetraose → D-glucose + maltotriose  (cytosol)
   Genes: 411902.9.peg.1641

18. Maltodextrin Glucosidase (Maltotriose) (MLTG1), EC 3.2.1.20
   H2O + maltotriose → D-glucose + Maltose  (cytosol)
   Genes: 411902.9.peg.1641

19. Alpha-Glucosidase (MALT), EC 3.2.1.20
   H2O + Maltose → 2 D-glucose  (cytosol)
   Genes: 411902.9.peg.1530 or 411902.9.peg.1641

20. maltose O-acetyltransferase (MALTATr), EC 2.3.1.79
   Acetyl-CoA + Maltose ⇌ Acetyl-maltose + CoA  (cytosol)
   Genes: 411902.9.peg.1067 or 411902.9.peg.5381

21. Glucose-1-phosphate cytidylyltransferase (EC 2.7.7.33) (G1PCT)
   CTP + D-Glucose 1-phosphate + H+ ⇌ CDPglucose + Diphosphate  (cytosol)
   Genes: 411902.9.peg.2256

22. Glycogen phosphorylase (GLCP3)
   Glycogen + H+ + phosphate ⇌ D-Glucose 1-phosphate + glycogen(n-1)  (cytosol)
   Genes: 411902.9.peg.2163 or 411902.9.peg.5033

23. Glycogen synthase ADPGlc (GLCS3)
   ADP alpha-D-glucoside(2-) + glycogen(n-1) ⇌ ADP + Glycogen  (cytosol)
   Genes: 411902.9.peg.2785